Phenylalanine metabolism in Campylobacter jejuni subsp. jejuni 00-2425
Subsystem of 1357994.3 (emmamglass/Bacterial_Pathogens_GENRE_Database), a genome-scale metabolic model of Campylobacter jejuni subsp. jejuni 00-2425. It holds 7 reactions and 11 genes.
The model file names no subsystems; reactions are grouped by the subsystem or pathway that their identifiers have in BiGG, VMH, KEGG or MetaCyc, so a group may be only a fragment of its pathway.
The model names genes by KEGG entries, such as cje:Cj0317. These are probably homologs, not this organism's own genes.

reaction | equation | compartment | EC | gene rule | PMID
rxn38254_c: Phenylalanine Transaminase | Phenylpyruvate + L-Glutamate <-> L-Phenylalanine + 2-Oxoglutarate | cytosol | 2.6.1.1, 2.6.1.5, 2.6.1.57 | cje:Cj0317 or cje:Cj1437c or cje:Cj0762c | -
rxn04604_c: 2-hydroxy-6-ketononotrienedioate hydrolase | 2-Hydroxy-6-ketononatrienedioate + H2O -> Oxopent-4-enoate + H+ + Fumarate | cytosol | 3.7.1.-, 3.7.1.14 | crx:CRECT_1183 | -
rxn01895_c: 2-Hydroxy-6-Oxonona-2,4-Diene-1,9-Dioate Succinylhydrolase | 2-Hydroxy-6-oxonona-2,4-diene-1,9-dioate + H2O -> Succinate + H+ + Oxopent-4-enoate | cytosol | 3.7.1.-, 3.7.1.14 | crx:CRECT_1183 | -
rxn32389_c: 2-phenylacetamide amidohydrolase | 2-Phenylacetamide + H2O + H+ <-> NH3 + PACT | cytosol | 3.5.1.4 | vei:Veis_0353 or lagg:B0E33_10030 | -
rxn30045_c: Phenylacetate-Coa Ligase | PACT + ATP + CoA -> Phenylacetyl-CoA + PPi + AMP + 2 H+ | cytosol | 6.2.1.30 | dwd:DSCW_47150 or dba:Dbac_1405 | -
rxn01037_c: N-Benzoylglycine amidohydrolase | Hippurate + H2O <-> Glycine + Benzoate | cytosol | 3.5.1.32 | thd:BHV28_17330 or cje:Cj0985c | -
rxn37809_c: 3-Hydroxyadipyl-Coa Dehydrogenase | (3S)-3-Hydroxyadipyl-CoA + NAD <-> 3-Oxoadipyl-CoA + NADH + H+ | cytosol | 1.1.1.157, 1.1.1.35 | cjz:M635_02310 | -